One subsystem of AGORA 1.03 Clostridium bolteae ATCC BAA-613, a genome-scale metabolic model of Clostridium bolteae ATCC BAA-613: 100 reactions and 25 genes.

- H+ + Malonyl-[acyl-carrier protein] + Octanoyl-ACP (n-C8:0ACP) -> 3-Oxodecanoyl-[acyl-carrier protein] + acyl carrier protein + CO2 in the cytosol. 3-oxoacyl-[acyl-carrier-protein] synthase (n-C10:0) (EC 2.3.1.86), encoded by 411902.9.peg.1690 and 411902.9.peg.1695.
- 3-Oxodecanoyl-[acyl-carrier protein] + H+ + NADPH <-> (R)-3-Hydroxydecanoyl-[acyl-carrier protein] + NADP+ in the cytosol. 3-oxoacyl-[acyl-carrier-protein] reductase (n-C10:0) (EC 1.1.1.100, 2.3.1.-, 2.3.1.85), encoded by 411902.9.peg.1374 or (411902.9.peg.1691 and 411902.9.peg.6072 and 411902.9.peg.6074) or 411902.9.peg.2543 or 411902.9.peg.3000 or (411902.9.peg.3096 and 411902.9.peg.3100) or 411902.9.peg.4056 or 411902.9.peg.4258 or (411902.9.peg.431 and 411902.9.peg.4542) or 411902.9.peg.4948.
- (R)-3-Hydroxydecanoyl-[acyl-carrier protein] -> H2O + trans-Dec-2-enoyl-[acyl-carrier protein] in the cytosol. 3-hydroxyacyl-[acyl-carrier-protein] dehydratase (n-C10:0) (EC 2.3.1.-, 2.3.1.85, 2.3.1.86), encoded by 411902.9.peg.1688.
- acyl carrier protein + ATP + laurate -> AMP + Dodecanoyl-ACP (n-C12:0ACP) + Diphosphate in the cytosol. acyl-[acyl-carrier-protein] synthetase  (n-C12:0) (EC 6.2.1.), no gene assigned.
- Dodecanoyl-ACP (n-C12:0ACP) + H+ + Malonyl-[acyl-carrier protein] -> 3-Oxotetradecanoyl-[acyl-carrier protein] + acyl carrier protein + CO2 in the cytosol. 3-oxoacyl-[acyl-carrier-protein] synthase (n-C14:0) (EC 2.3.1.86), encoded by 411902.9.peg.1690 and 411902.9.peg.1695.
- 3-Oxotetradecanoyl-[acyl-carrier protein] + H+ + NADPH <-> (R)-3-Hydroxytetradecanoyl-[acyl-carrier protein] + NADP+ in the cytosol. 3-oxoacyl-[acyl-carrier-protein] reductase (n-C14:0) (EC 1.1.1.100, 2.3.1.-, 2.3.1.85), encoded by 411902.9.peg.1374 or (411902.9.peg.1691 and 411902.9.peg.6072 and 411902.9.peg.6074) or 411902.9.peg.2543 or 411902.9.peg.3000 or (411902.9.peg.3096 and 411902.9.peg.3100) or 411902.9.peg.4056 or 411902.9.peg.4258 or (411902.9.peg.431 and 411902.9.peg.4542) or 411902.9.peg.4948.
- (R)-3-Hydroxytetradecanoyl-[acyl-carrier protein] -> H2O + trans-Tetradec-2-enoyl-[acyl-carrier protein] in the cytosol. 3-hydroxyacyl-[acyl-carrier-protein] dehydratase (n-C14:0) (EC 2.3.1.-, 2.3.1.85, 2.3.1.86), encoded by 411902.9.peg.1688.
- 10-methyl-undecanoyl-ACP + H+ + Malonyl-[acyl-carrier protein] -> 12-methyl-3-oxo-tridecanoyl-ACP + acyl carrier protein + CO2 in the cytosol. 10-methyl-undecanoyl-ACPmalonyl-[acyl-carrier-protein] C-acyltransferase (decarboxylating), encoded by 411902.9.peg.1690 and 411902.9.peg.1695.
- 12-methyl-3-oxo-tridecanoyl-ACP + H+ + NADPH <-> 12-methyl-3-hydroxy-tridecanoyl-ACP + NADP+ in the cytosol. 12-methyl-3-oxo-tridecanoyl-ACPNADP+ oxidoreductase, encoded by 411902.9.peg.1374 or (411902.9.peg.1691 and 411902.9.peg.6072 and 411902.9.peg.6074) or 411902.9.peg.2543 or 411902.9.peg.3000 or (411902.9.peg.3096 and 411902.9.peg.3100) or 411902.9.peg.4056 or 411902.9.peg.4258 or (411902.9.peg.431 and 411902.9.peg.4542) or 411902.9.peg.4948.
- 12-methyl-3-hydroxy-tridecanoyl-ACP -> 12-methyl-trans-tridec-2-enoyl-ACP + H2O in the cytosol. 12-methyl-3-hydroxy-tridecanoyl-ACP hydro-lyase, encoded by 411902.9.peg.1688.
- 10-methyl-dodecanoyl-ACP + H+ + Malonyl-[acyl-carrier protein] -> 12-methyl-3-oxo-tetra-decanoyl-ACP + acyl carrier protein + CO2 in the cytosol. 10-methyl-dodecanoyl-ACPmalonyl-[acyl-carrier-protein] C-acyltransferase (decarboxylating), encoded by 411902.9.peg.1690 and 411902.9.peg.1695.
- 12-methyl-3-oxo-tetra-decanoyl-ACP + H+ + NADPH <-> 12-methyl-3-hydroxy-tetra-decanoyl-ACP + NADP+ in the cytosol. 12-methyl-3-oxo-tetra-decanoyl-ACPNADP+ oxidoreductase, encoded by 411902.9.peg.1374 or (411902.9.peg.1691 and 411902.9.peg.6072 and 411902.9.peg.6074) or 411902.9.peg.2543 or 411902.9.peg.3000 or (411902.9.peg.3096 and 411902.9.peg.3100) or 411902.9.peg.4056 or 411902.9.peg.4258 or (411902.9.peg.431 and 411902.9.peg.4542) or 411902.9.peg.4948.
- 12-methyl-3-hydroxy-tetra-decanoyl-ACP -> 12-methyl-trans-tetra-dec-2-enoyl-ACP + H2O in the cytosol. 12-methyl-3-hydroxy-tetra-decanoyl-ACP hydro-lyase, encoded by 411902.9.peg.1688.
- 11-methyl-dodecanoyl-ACP + H+ + Malonyl-[acyl-carrier protein] -> 13-methyl-3-oxo-tetra-decanoyl-ACP + acyl carrier protein + CO2 in the cytosol. 11-methyl-dodecanoyl-ACPmalonyl-[acyl-carrier-protein] C-acyltransferase (decarboxylating), encoded by 411902.9.peg.1690 and 411902.9.peg.1695.
- 13-methyl-3-oxo-tetra-decanoyl-ACP + H+ + NADPH <-> 13-methyl-3-hydroxy-tetra-decanoyl-ACP + NADP+ in the cytosol. 13-methyl-3-oxo-tetra-decanoyl-ACPNADP+ oxidoreductase, encoded by 411902.9.peg.1374 or (411902.9.peg.1691 and 411902.9.peg.6072 and 411902.9.peg.6074) or 411902.9.peg.2543 or 411902.9.peg.3000 or (411902.9.peg.3096 and 411902.9.peg.3100) or 411902.9.peg.4056 or 411902.9.peg.4258 or (411902.9.peg.431 and 411902.9.peg.4542) or 411902.9.peg.4948.
- 13-methyl-3-hydroxy-tetra-decanoyl-ACP -> 13-methyl-trans-tetra-dec-2-enoyl-ACP + H2O in the cytosol. 13-methyl-3-hydroxy-tetra-decanoyl-ACP hydro-lyase, encoded by 411902.9.peg.1688.
- Decanoyl-ACP (n-C10:0ACP) + H+ + Malonyl-[acyl-carrier protein] -> 3-Oxododecanoyl-[acyl-carrier protein] + acyl carrier protein + CO2 in the cytosol. 3-oxoacyl-[acyl-carrier-protein] synthase (n-C12:0) (EC 2.3.1.86), encoded by 411902.9.peg.1690 and 411902.9.peg.1695.
- 3-Oxododecanoyl-[acyl-carrier protein] + H+ + NADPH <-> (R)-3-Hydroxydodecanoyl-[acyl-carrier protein] + NADP+ in the cytosol. 3-oxoacyl-[acyl-carrier-protein] reductase (n-C12:0) (EC 1.1.1.100, 2.3.1.-, 2.3.1.85), encoded by 411902.9.peg.1374 or (411902.9.peg.1691 and 411902.9.peg.6072 and 411902.9.peg.6074) or 411902.9.peg.2543 or 411902.9.peg.3000 or (411902.9.peg.3096 and 411902.9.peg.3100) or 411902.9.peg.4056 or 411902.9.peg.4258 or (411902.9.peg.431 and 411902.9.peg.4542) or 411902.9.peg.4948.
- (R)-3-Hydroxydodecanoyl-[acyl-carrier protein] -> H2O + trans-Dodec-2-enoyl-[acyl-carrier protein] in the cytosol. 3-hydroxyacyl-[acyl-carrier-protein] dehydratase (n-C12:0) (EC 2.3.1.-, 2.3.1.85, 2.3.1.86), encoded by 411902.9.peg.1688.
- 12-methyl-tridecanoyl-ACP + H+ + Malonyl-[acyl-carrier protein] -> 14-methyl-3-oxo-pentadecanoyl-ACP + acyl carrier protein + CO2 in the cytosol. 12-methyl-tridecanoyl-ACPmalonyl-[acyl-carrier-protein] C-acyltransferase (decarboxylating), encoded by 411902.9.peg.1690 and 411902.9.peg.1695.
- 14-methyl-3-oxo-pentadecanoyl-ACP + H+ + NADPH <-> 14-methyl-3-hydroxy-pentadecanoyl-ACP + NADP+ in the cytosol. 14-methyl-3-oxo-pentadecanoyl-ACPNADP+ oxidoreductase, encoded by 411902.9.peg.1374 or (411902.9.peg.1691 and 411902.9.peg.6072 and 411902.9.peg.6074) or 411902.9.peg.2543 or 411902.9.peg.3000 or (411902.9.peg.3096 and 411902.9.peg.3100) or 411902.9.peg.4056 or 411902.9.peg.4258 or (411902.9.peg.431 and 411902.9.peg.4542) or 411902.9.peg.4948.
- 14-methyl-3-hydroxy-pentadecanoyl-ACP -> 14-methyl-trans-pentadec-2-enoyl-ACP + H2O in the cytosol. 14-methyl-3-hydroxy-pentadecanoyl-ACP hydro-lyase, encoded by 411902.9.peg.1688.
- 12-methyl-tetra-decanoyl-ACP + H+ + Malonyl-[acyl-carrier protein] -> 14-methyl-3-oxo-hexa-decanoyl-ACP + acyl carrier protein + CO2 in the cytosol. 12-methyl-tetra-decanoyl-ACPmalonyl-[acyl-carrier-protein] C-acyltransferase (decarboxylating), encoded by 411902.9.peg.1690 and 411902.9.peg.1695.
- 14-methyl-3-oxo-hexa-decanoyl-ACP + H+ + NADPH <-> 14-methyl-3-hydroxy-hexa-decanoyl-ACP + NADP+ in the cytosol. 14-methyl-3-oxo-hexa-decanoyl-ACPNADP+ oxidoreductase, encoded by 411902.9.peg.1374 or (411902.9.peg.1691 and 411902.9.peg.6072 and 411902.9.peg.6074) or 411902.9.peg.2543 or 411902.9.peg.3000 or (411902.9.peg.3096 and 411902.9.peg.3100) or 411902.9.peg.4056 or 411902.9.peg.4258 or (411902.9.peg.431 and 411902.9.peg.4542) or 411902.9.peg.4948.
- 14-methyl-3-hydroxy-hexa-decanoyl-ACP -> 14-methyl-trans-hexa-dec-2-enoyl-ACP + H2O in the cytosol. 14-methyl-3-hydroxy-hexa-decanoyl-ACP hydro-lyase, encoded by 411902.9.peg.1688.
- 13-methyl-tetra-decanoyl-ACP + H+ + Malonyl-[acyl-carrier protein] -> 15-methyl-3-oxo-hexa-decanoyl-ACP + acyl carrier protein + CO2 in the cytosol. 13-methyl-tetra-decanoyl-ACPmalonyl-[acyl-carrier-protein] C-acyltransferase (decarboxylating), encoded by 411902.9.peg.1690 and 411902.9.peg.1695.
- 15-methyl-3-oxo-hexa-decanoyl-ACP + H+ + NADPH <-> 15-methyl-3-hydroxy-hexa-decanoyl-ACP + NADP+ in the cytosol. 15-methyl-3-oxo-hexa-decanoyl-ACPNADP+ oxidoreductase, encoded by 411902.9.peg.1374 or (411902.9.peg.1691 and 411902.9.peg.6072 and 411902.9.peg.6074) or 411902.9.peg.2543 or 411902.9.peg.3000 or (411902.9.peg.3096 and 411902.9.peg.3100) or 411902.9.peg.4056 or 411902.9.peg.4258 or (411902.9.peg.431 and 411902.9.peg.4542) or 411902.9.peg.4948.
- 15-methyl-3-hydroxy-hexa-decanoyl-ACP -> 15-methyl-trans-hexa-dec-2-enoyl-ACP + H2O in the cytosol. 15-methyl-3-hydroxy-hexa-decanoyl-ACP hydro-lyase, encoded by 411902.9.peg.1688.
- H+ + Malonyl-[acyl-carrier protein] + Myristoyl-ACP (n-C14:0ACP) -> 3-Oxohexadecanoyl-[acyl-carrier protein] + acyl carrier protein + CO2 in the cytosol. 3-oxoacyl-[acyl-carrier-protein] synthase (n-C16:0) (EC 2.3.1.86), encoded by 411902.9.peg.1690 and 411902.9.peg.1695.
- 3-Oxohexadecanoyl-[acyl-carrier protein] + H+ + NADPH <-> R-3-hydroxypalmitoyl-[acyl-carrier protein] + NADP+ in the cytosol. 3-oxoacyl-[acyl-carrier-protein] reductase (n-C16:0) (EC 1.1.1.100, 2.3.1.-, 2.3.1.85), encoded by 411902.9.peg.1374 or (411902.9.peg.1691 and 411902.9.peg.6072 and 411902.9.peg.6074) or 411902.9.peg.2543 or 411902.9.peg.3000 or (411902.9.peg.3096 and 411902.9.peg.3100) or 411902.9.peg.4056 or 411902.9.peg.4258 or (411902.9.peg.431 and 411902.9.peg.4542) or 411902.9.peg.4948.
- R-3-hydroxypalmitoyl-[acyl-carrier protein] -> H2O + trans-Hexadec-2-enoyl-[acyl-carrier protein] in the cytosol. 3-hydroxyacyl-[acyl-carrier-protein] dehydratase (n-C16:0) (EC 2.3.1.-, 2.3.1.85, 2.3.1.86), encoded by 411902.9.peg.1688.
- H+ + Malonyl-[acyl-carrier protein] + Palmitoyl-ACP (n-C16:0ACP) -> 3-Oxooctadecanoyl-[acyl-carrier protein] + acyl carrier protein + CO2 in the cytosol. 3-oxoacyl-[acyl-carrier-protein] synthase (n-C18:0) (EC 2.3.1.41), encoded by 411902.9.peg.1690 and 411902.9.peg.1695.
- 3-Oxooctadecanoyl-[acyl-carrier protein] + H+ + NADPH <-> (R)-3-Hydroxyoctadecanoyl-[acyl-carrier protein] + NADP+ in the cytosol. 3-oxoacyl-[acyl-carrier-protein] reductase (n-C18:0) (EC 1.1.1.100), encoded by 411902.9.peg.1374 or (411902.9.peg.1691 and 411902.9.peg.6072 and 411902.9.peg.6074) or 411902.9.peg.2543 or 411902.9.peg.3000 or (411902.9.peg.3096 and 411902.9.peg.3100) or 411902.9.peg.4056 or 411902.9.peg.4258 or (411902.9.peg.431 and 411902.9.peg.4542) or 411902.9.peg.4948.
- (R)-3-Hydroxyoctadecanoyl-[acyl-carrier protein] -> H2O + trans-octadec-2-enoyl-[acyl-carrier protein] in the cytosol. 3-hydroxyacyl-[acyl-carrier-protein] dehydratase (n-C18:0) (EC 2.3.1.-, 4.2.1.-, 4.2.1.61), encoded by 411902.9.peg.1688.
- 2-methylpropionyl-ACP,isobutyryl-ACP + H+ + Malonyl-[acyl-carrier protein] -> 4-methyl-3-oxo-pentanoyl-ACP + acyl carrier protein + CO2 in the cytosol. 2-methylpropionyl-ACPmalonyl-[acyl-carrier-protein] C-acyltransferase (decarboxylating), encoded by 411902.9.peg.1690 and 411902.9.peg.1695.
- 4-methyl-3-oxo-pentanoyl-ACP + H+ + NADPH <-> 4-methyl-3-hydroxy-pentanoyl-ACP + NADP+ in the cytosol. 4-methyl-3-oxo-pentanoyl-ACPNADP+ oxidoreductase, encoded by 411902.9.peg.1374 or (411902.9.peg.1691 and 411902.9.peg.6072 and 411902.9.peg.6074) or 411902.9.peg.2543 or 411902.9.peg.3000 or (411902.9.peg.3096 and 411902.9.peg.3100) or 411902.9.peg.4056 or 411902.9.peg.4258 or (411902.9.peg.431 and 411902.9.peg.4542) or 411902.9.peg.4948.
- 4-methyl-3-hydroxy-pentanoyl-ACP -> 4-methyl-trans-pent-2-enoyl-ACP + H2O in the cytosol. 4-methyl-3-hydroxy-pentanoyl-ACP hydro-lyase, encoded by 411902.9.peg.1688.
- 3-methylbutanoyl-ACP,isovaleryl-ACP + H+ + Malonyl-[acyl-carrier protein] -> 5-methyl-3-oxo-hexanoyl-ACP + acyl carrier protein + CO2 in the cytosol. 3-methylbutanoyl-ACPmalonyl-[acyl-carrier-protein] C-acyltransferase (decarboxylating), encoded by 411902.9.peg.1690 and 411902.9.peg.1695.
- 5-methyl-3-oxo-hexanoyl-ACP + H+ + NADPH <-> 5-methyl-3-hydroxy-hexanoyl-ACP + NADP+ in the cytosol. 5-methyl-3-oxo-hexanoyl-ACPNADP+ oxidoreductase, encoded by 411902.9.peg.1374 or (411902.9.peg.1691 and 411902.9.peg.6072 and 411902.9.peg.6074) or 411902.9.peg.2543 or 411902.9.peg.3000 or (411902.9.peg.3096 and 411902.9.peg.3100) or 411902.9.peg.4056 or 411902.9.peg.4258 or (411902.9.peg.431 and 411902.9.peg.4542) or 411902.9.peg.4948.
- 5-methyl-3-hydroxy-hexanoyl-ACP -> 5-methyl-trans-hex-2-enoyl-ACP + H2O in the cytosol. 5-methyl-3-hydroxy-hexanoyl-ACP hydro-lyase, encoded by 411902.9.peg.1688.
- 2-methylbutanoyl-ACP,2-methylbutyryl-ACP + H+ + Malonyl-[acyl-carrier protein] -> 4-methyl-3-oxo-hexanoyl-ACP + acyl carrier protein + CO2 in the cytosol. 4-methyl-3-oxo-hexanoyl-ACPmalonyl-[acyl-carrier-protein] C-acyltransferase (decarboxylating), encoded by 411902.9.peg.1690 and 411902.9.peg.1695.
- 4-methyl-3-oxo-hexanoyl-ACP + H+ + NADPH <-> 4-methyl-3-hydroxy-hexanoyl-ACP + NADP+ in the cytosol. 4-methyl-3-oxo-hexanoyl-ACPNADP+ oxidoreductase, encoded by 411902.9.peg.1374 or (411902.9.peg.1691 and 411902.9.peg.6072 and 411902.9.peg.6074) or 411902.9.peg.2543 or 411902.9.peg.3000 or (411902.9.peg.3096 and 411902.9.peg.3100) or 411902.9.peg.4056 or 411902.9.peg.4258 or (411902.9.peg.431 and 411902.9.peg.4542) or 411902.9.peg.4948.
- 4-methyl-3-hydroxy-hexanoyl-ACP -> 4-methyl-trans-hex-2-enoyl-ACP + H2O in the cytosol. 4-methyl-3-hydroxy-hexanoyl-ACP hydro-lyase, encoded by 411902.9.peg.1688.
- 4-methyl-pentanoyl-ACP + H+ + Malonyl-[acyl-carrier protein] -> 6-methyl-3-oxo-heptanoyl-ACP + acyl carrier protein + CO2 in the cytosol. 4-methyl-pentanoyl-ACPmalonyl-[acyl-carrier-protein] C-acyltransferase (decarboxylating), encoded by 411902.9.peg.1690 and 411902.9.peg.1695.
- 6-methyl-3-oxo-heptanoyl-ACP + H+ + NADPH <-> 6-methyl-3-hydroxy-heptanoyl-ACP + NADP+ in the cytosol. 6-methyl-3-oxo-heptanoyl-ACPNADP+ oxidoreductase, encoded by 411902.9.peg.1374 or (411902.9.peg.1691 and 411902.9.peg.6072 and 411902.9.peg.6074) or 411902.9.peg.2543 or 411902.9.peg.3000 or (411902.9.peg.3096 and 411902.9.peg.3100) or 411902.9.peg.4056 or 411902.9.peg.4258 or (411902.9.peg.431 and 411902.9.peg.4542) or 411902.9.peg.4948.
- 6-methyl-3-hydroxy-heptanoyl-ACP -> 6-methyl-trans-hept-2-enoyl-ACP + H2O in the cytosol. 6-methyl-3-hydroxy-heptanoyl-ACP hydro-lyase, encoded by 411902.9.peg.1688.
- 4-methyl-hexanoyl-ACP + H+ + Malonyl-[acyl-carrier protein] -> 6-methyl-3-oxo-octanoyl-ACP + acyl carrier protein + CO2 in the cytosol. 4-methyl-hexanoyl-ACPmalonyl-[acyl-carrier-protein] C-acyltransferase (decarboxylating), encoded by 411902.9.peg.1690 and 411902.9.peg.1695.
- 6-methyl-3-oxo-octanoyl-ACP + H+ + NADPH <-> 6-methyl-3-hydroxy-octanoyl-ACP + NADP+ in the cytosol. 6-methyl-3-oxo-octanoyl-ACPNADP+ oxidoreductase, encoded by 411902.9.peg.1374 or (411902.9.peg.1691 and 411902.9.peg.6072 and 411902.9.peg.6074) or 411902.9.peg.2543 or 411902.9.peg.3000 or (411902.9.peg.3096 and 411902.9.peg.3100) or 411902.9.peg.4056 or 411902.9.peg.4258 or (411902.9.peg.431 and 411902.9.peg.4542) or 411902.9.peg.4948.
- 6-methyl-3-hydroxy-octanoyl-ACP -> 6-methyl-trans-oct-2-enoyl-ACP + H2O in the cytosol. 6-methyl-3-hydroxy-octanoyl-ACP hydro-lyase, encoded by 411902.9.peg.1688.
- 5-methyl-hexanoyl-ACP + H+ + Malonyl-[acyl-carrier protein] -> 7-methyl-3-oxo-octanoyl-ACP + acyl carrier protein + CO2 in the cytosol. 5-methyl-hexanoyl-ACPmalonyl-[acyl-carrier-protein] C-acyltransferase (decarboxylating), encoded by 411902.9.peg.1690 and 411902.9.peg.1695.
- 7-methyl-3-oxo-octanoyl-ACP + H+ + NADPH <-> 7-methyl-3-hydroxy-octanoyl-ACP + NADP+ in the cytosol. 7-methyl-3-oxo-octanoyl-ACPNADP+ oxidoreductase, encoded by 411902.9.peg.1374 or (411902.9.peg.1691 and 411902.9.peg.6072 and 411902.9.peg.6074) or 411902.9.peg.2543 or 411902.9.peg.3000 or (411902.9.peg.3096 and 411902.9.peg.3100) or 411902.9.peg.4056 or 411902.9.peg.4258 or (411902.9.peg.431 and 411902.9.peg.4542) or 411902.9.peg.4948.
- 7-methyl-3-hydroxy-octanoyl-ACP -> 7-methyl-trans-oct-2-enoyl-ACP + H2O in the cytosol. 7-methyl-3-hydroxy-octanoyl-ACP hydro-lyase, encoded by 411902.9.peg.1688.
- Butyryl-ACP (n-C4:0ACP) + H+ + Malonyl-[acyl-carrier protein] -> 3-Oxohexanoyl-[acyl-carrier protein] + acyl carrier protein + CO2 in the cytosol. 3-oxoacyl-[acyl-carrier-protein] synthase (n-C6:0) (EC 2.3.1.86), encoded by 411902.9.peg.1690 and 411902.9.peg.1695.
- 3-Oxohexanoyl-[acyl-carrier protein] + H+ + NADPH <-> (R)-3-Hydroxyhexanoyl-[acyl-carrier protein] + NADP+ in the cytosol. 3-oxoacyl-[acyl-carrier-protein] reductase (n-C6:0) (EC 1.1.1.100, 2.3.1.-, 2.3.1.85), encoded by 411902.9.peg.1374 or (411902.9.peg.1691 and 411902.9.peg.6072 and 411902.9.peg.6074) or 411902.9.peg.2543 or 411902.9.peg.3000 or (411902.9.peg.3096 and 411902.9.peg.3100) or 411902.9.peg.4056 or 411902.9.peg.4258 or (411902.9.peg.431 and 411902.9.peg.4542) or 411902.9.peg.4948.
- (R)-3-Hydroxyhexanoyl-[acyl-carrier protein] -> H2O + trans-Hex-2-enoyl-[acyl-carrier protein] in the cytosol. 3-hydroxyacyl-[acyl-carrier-protein] dehydratase (n-C6:0) (EC 2.3.1.-, 2.3.1.85, 2.3.1.86), encoded by 411902.9.peg.1688.
- 6-methyl-heptanoyl-ACP + H+ + Malonyl-[acyl-carrier protein] -> 8-methyl-3-oxo-nonanoyl-ACP + acyl carrier protein + CO2 in the cytosol. 6-methyl-heptanoyl-ACPmalonyl-[acyl-carrier-protein] C-acyltransferase (decarboxylating), encoded by 411902.9.peg.1690 and 411902.9.peg.1695.
- 8-methyl-3-oxo-nonanoyl-ACP + H+ + NADPH <-> 8-methyl-3-hydroxy-nonanoyl-ACP + NADP+ in the cytosol. 8-methyl-3-oxo-nonanoyl-ACPNADP+ oxidoreductase, encoded by 411902.9.peg.1374 or (411902.9.peg.1691 and 411902.9.peg.6072 and 411902.9.peg.6074) or 411902.9.peg.2543 or 411902.9.peg.3000 or (411902.9.peg.3096 and 411902.9.peg.3100) or 411902.9.peg.4056 or 411902.9.peg.4258 or (411902.9.peg.431 and 411902.9.peg.4542) or 411902.9.peg.4948.
- 8-methyl-3-hydroxy-nonanoyl-ACP -> 8-methyl-trans-non-2-enoyl-ACP + H2O in the cytosol. 8-methyl-3-hydroxy-nonanoyl-ACP hydro-lyase, encoded by 411902.9.peg.1688.
- 6-methyl-octanoyl-ACP + H+ + Malonyl-[acyl-carrier protein] -> 8-methyl-3-oxo-decanoyl-ACP + acyl carrier protein + CO2 in the cytosol. 6-methyl-octanoyl-ACPmalonyl-[acyl-carrier-protein] C-acyltransferase (decarboxylating), encoded by 411902.9.peg.1690 and 411902.9.peg.1695.
- 8-methyl-3-oxo-decanoyl-ACP + H+ + NADPH <-> 8-methyl-3-hydroxy-decanoyl-ACP + NADP+ in the cytosol. 8-methyl-3-oxo-decanoyl-ACPNADP+ oxidoreductase, encoded by 411902.9.peg.1374 or (411902.9.peg.1691 and 411902.9.peg.6072 and 411902.9.peg.6074) or 411902.9.peg.2543 or 411902.9.peg.3000 or (411902.9.peg.3096 and 411902.9.peg.3100) or 411902.9.peg.4056 or 411902.9.peg.4258 or (411902.9.peg.431 and 411902.9.peg.4542) or 411902.9.peg.4948.
- 8-methyl-3-hydroxy-decanoyl-ACP -> 8-methyl-trans-dec-2-enoyl-ACP + H2O in the cytosol. 8-methyl-3-hydroxy-decanoyl-ACP hydro-lyase, encoded by 411902.9.peg.1688.
- 7-methyl-octanoyl-ACP + H+ + Malonyl-[acyl-carrier protein] -> 9-methyl-3-oxo-decanoyl-ACP + acyl carrier protein + CO2 in the cytosol. 7-methyl-octanoyl-ACPmalonyl-[acyl-carrier-protein] C-acyltransferase (decarboxylating), encoded by 411902.9.peg.1690 and 411902.9.peg.1695.
- 9-methyl-3-oxo-decanoyl-ACP + H+ + NADPH <-> 9-methyl-3-hydroxy-decanoyl-ACP + NADP+ in the cytosol. 9-methyl-3-oxo-decanoyl-ACPNADP+ oxidoreductase, encoded by 411902.9.peg.1374 or (411902.9.peg.1691 and 411902.9.peg.6072 and 411902.9.peg.6074) or 411902.9.peg.2543 or 411902.9.peg.3000 or (411902.9.peg.3096 and 411902.9.peg.3100) or 411902.9.peg.4056 or 411902.9.peg.4258 or (411902.9.peg.431 and 411902.9.peg.4542) or 411902.9.peg.4948.
- 9-methyl-3-hydroxy-decanoyl-ACP -> 9-methyl-trans-dec-2-enoyl-ACP + H2O in the cytosol. 9-methyl-3-hydroxy-decanoyl-ACP hydro-lyase, encoded by 411902.9.peg.1688.
- H+ + Hexanoyl-ACP (n-C6:0ACP) + Malonyl-[acyl-carrier protein] -> 3-Oxooctanoyl-[acyl-carrier protein] + acyl carrier protein + CO2 in the cytosol. 3-oxoacyl-[acyl-carrier-protein] synthase (n-C8:0) (EC 2.3.1.86), encoded by 411902.9.peg.1690 and 411902.9.peg.1695.
- 3-Oxooctanoyl-[acyl-carrier protein] + H+ + NADPH <-> (R)-3-Hydroxyoctanoyl-[acyl-carrier protein] + NADP+ in the cytosol. 3-oxoacyl-[acyl-carrier-protein] reductase (n-C8:0) (EC 1.1.1.100, 2.3.1.-, 2.3.1.85), encoded by 411902.9.peg.1374 or (411902.9.peg.1691 and 411902.9.peg.6072 and 411902.9.peg.6074) or 411902.9.peg.2543 or 411902.9.peg.3000 or (411902.9.peg.3096 and 411902.9.peg.3100) or 411902.9.peg.4056 or 411902.9.peg.4258 or (411902.9.peg.431 and 411902.9.peg.4542) or 411902.9.peg.4948.
- (R)-3-Hydroxyoctanoyl-[acyl-carrier protein] -> H2O + trans-Oct-2-enoyl-[acyl-carrier protein] in the cytosol. 3-hydroxyacyl-[acyl-carrier-protein] dehydratase (n-C8:0) (EC 2.3.1.-, 2.3.1.85, 2.3.1.86), encoded by 411902.9.peg.1688.
- 8-methyl-decanoyl-ACP + H+ + Malonyl-[acyl-carrier protein] -> 10-methyl-3-oxo-dodecanoyl-ACP + acyl carrier protein + CO2 in the cytosol. 8-methyl-decanoyl-ACPmalonyl-[acyl-carrier-protein] C-acyltransferase (decarboxylating), encoded by 411902.9.peg.1690 and 411902.9.peg.1695.
- 10-methyl-3-oxo-dodecanoyl-ACP + H+ + NADPH <-> 10-methyl-3-hydroxy-dodecanoyl-ACP + NADP+ in the cytosol. 10-methyl-3-oxo-dodecanoyl-ACPNADP+ oxidoreductase, encoded by 411902.9.peg.1374 or (411902.9.peg.1691 and 411902.9.peg.6072 and 411902.9.peg.6074) or 411902.9.peg.2543 or 411902.9.peg.3000 or (411902.9.peg.3096 and 411902.9.peg.3100) or 411902.9.peg.4056 or 411902.9.peg.4258 or (411902.9.peg.431 and 411902.9.peg.4542) or 411902.9.peg.4948.
- 10-methyl-3-hydroxy-dodecanoyl-ACP -> 10-methyl-trans-dodec-2-enoyl-ACP + H2O in the cytosol. 10-methyl-3-hydroxy-dodecanoyl-ACP hydro-lyase, encoded by 411902.9.peg.1688.
- 8-methyl-nonanoyl-ACP + H+ + Malonyl-[acyl-carrier protein] -> 10-methyl-3-oxo-undecanoyl-ACP + acyl carrier protein + CO2 in the cytosol. 8-methyl-nonanoyl-ACPmalonyl-[acyl-carrier-protein] C-acyltransferase (decarboxylating), encoded by 411902.9.peg.1690 and 411902.9.peg.1695.
- 10-methyl-3-oxo-undecanoyl-ACP + H+ + NADPH <-> 10-methyl-3-hydroxy-undecanoyl-ACP + NADP+ in the cytosol. 10-methyl-3-oxo-undecanoyl-ACPNADP+ oxidoreductase, encoded by 411902.9.peg.1374 or (411902.9.peg.1691 and 411902.9.peg.6072 and 411902.9.peg.6074) or 411902.9.peg.2543 or 411902.9.peg.3000 or (411902.9.peg.3096 and 411902.9.peg.3100) or 411902.9.peg.4056 or 411902.9.peg.4258 or (411902.9.peg.431 and 411902.9.peg.4542) or 411902.9.peg.4948.
- 10-methyl-3-hydroxy-undecanoyl-ACP -> 10-methyl-trans-undec-2-enoyl-ACP + H2O in the cytosol. 10-methyl-3-hydroxy-undecanoyl-ACP hydro-lyase, encoded by 411902.9.peg.1688.
- 9-methyl-decanoyl-ACP + H+ + Malonyl-[acyl-carrier protein] -> 11-methyl-3-oxo-dodecanoyl-ACP + acyl carrier protein + CO2 in the cytosol. 9-methyl-decanoyl-ACPmalonyl-[acyl-carrier-protein] C-acyltransferase (decarboxylating), encoded by 411902.9.peg.1690 and 411902.9.peg.1695.
- 11-methyl-3-oxo-dodecanoyl-ACP + H+ + NADPH <-> 11-methyl-3-hydroxy-dodecanoyl-ACP + NADP+ in the cytosol. 11-methyl-3-oxo-dodecanoyl-ACPNADP+ oxidoreductase, encoded by 411902.9.peg.1374 or (411902.9.peg.1691 and 411902.9.peg.6072 and 411902.9.peg.6074) or 411902.9.peg.2543 or 411902.9.peg.3000 or (411902.9.peg.3096 and 411902.9.peg.3100) or 411902.9.peg.4056 or 411902.9.peg.4258 or (411902.9.peg.431 and 411902.9.peg.4542) or 411902.9.peg.4948.
- 11-methyl-3-hydroxy-dodecanoyl-ACP -> 11-methyl-trans-dodec-2-enoyl-ACP + H2O in the cytosol. 11-methyl-3-hydroxy-dodecanoyl-ACP hydro-lyase, encoded by 411902.9.peg.1688.
- (S)-3-hydroxybutanoyl-CoA(4-) <-> crotonoyl-CoA(4-) + H2O in the cytosol. 3-hydroxyacyl-CoA dehydratase (3-hydroxybutanoyl-CoA) (EC 4.2.1.150, 4.2.1.17, 4.2.1.55), encoded by 411902.9.peg.1014.
- 2-Methylprop-2-enoyl-CoA + H2O -> (S)-3-Hydroxyisobutyryl-CoA in the cytosol. 3-hydroxyacyl-CoA dehydratase (3-hydroxyisobutyryl-CoA) (EC 4.2.1.17), encoded by 411902.9.peg.1014.
- (S)-3-Hydroxyhexanoyl-CoA <-> H2O + trans-Hex-2-enoyl-CoA in the cytosol. 3-hydroxyacyl-CoA dehydratase (3-hydroxyhexanoyl-CoA) (EC 4.2.1.17, 4.2.1.74), encoded by 411902.9.peg.1014.
- (S)-3-Hydroxyoctanoyl-CoA <-> H2O + trans-Oct-2-enoyl-CoA in the cytosol. 3-hydroxyacyl-CoA dehydratase (3-hydroxyoctanoyl-CoA) (EC 4.2.1.17, 4.2.1.74), encoded by 411902.9.peg.1014.
- (S)-3-Hydroxydecanoyl-CoA <-> trans-Dec-2-enoyl-CoA + H2O in the cytosol. 3-hydroxyacyl-CoA dehydratase (3-hydroxydecanoyl-CoA) (EC 4.2.1.17, 4.2.1.74), encoded by 411902.9.peg.1014.
- (S)-3-Hydroxydodecanoyl-CoA <-> trans-Dodec-2-enoyl-CoA + H2O in the cytosol. 3-hydroxyacyl-CoA dehydratase (3-hydroxydodecanoyl-CoA) (EC 4.2.1.17, 4.2.1.74), encoded by 411902.9.peg.1014.
- (S)-3-Hydroxytetradecanoyl-CoA <-> H2O + trans-Tetradec-2-enoyl-CoA in the cytosol. 3-hydroxyacyl-CoA dehydratase (3-hydroxytetradecanoyl-CoA) (EC 4.2.1.17, 4.2.1.74), encoded by 411902.9.peg.1014.
- (S)-3-Hydroxyhexadecanoyl-CoA <-> H2O + trans-Hexadec-2-enoyl-CoA in the cytosol. 3-hydroxyacyl-CoA dehydratase (3-hydroxyhexadecanoyl-CoA) (EC 4.2.1.17, 4.2.1.74), encoded by 411902.9.peg.1014.
- 2-methylcrotonoyl-CoA(4-) + H2O <-> (2S,3S)-3-hydroxy-2-methylbutanoyl-CoA(4-) in the cytosol. 2-Methylprop-2-enoyl-CoA (2-Methylbut-2-enoyl-CoA), encoded by 411902.9.peg.1014.
- ATP + CoA + tetradecanoate (n-C14:0) <-> AMP + Diphosphate + Tetradecanoyl-CoA (n-C14:0CoA) in the cytosol. fatty-acid--CoA ligase (tetradecanoate), encoded by 411902.9.peg.1977 or 411902.9.peg.1980 or 411902.9.peg.2145 or (411902.9.peg.423 and 411902.9.peg.4540) or 411902.9.peg.4578 or 411902.9.peg.5728 or 411902.9.peg.986.
- ATP + CoA + Hexadecanoate (n-C16:0) <-> AMP + Palmitoyl-CoA (n-C16:0CoA) + Diphosphate in the cytosol. fatty-acid--CoA ligase (hexadecanoate) (EC 6.2.1.3), encoded by 411902.9.peg.1977 or 411902.9.peg.1980 or 411902.9.peg.2145 or (411902.9.peg.423 and 411902.9.peg.4540) or 411902.9.peg.4578 or 411902.9.peg.5728 or 411902.9.peg.986.
- ATP + CoA + Hexadecenoate (n-C16:1) <-> AMP + Hexadecenoyl-CoA (n-C16:1CoA) + Diphosphate in the cytosol. Fatty-Acid- Coenzyme A Ligase (Hexadecenoate), encoded by 411902.9.peg.1977 or 411902.9.peg.1980 or 411902.9.peg.2145 or (411902.9.peg.423 and 411902.9.peg.4540) or 411902.9.peg.4578 or 411902.9.peg.5728 or 411902.9.peg.986.
- ATP + CoA + octadecanoate (n-C18:0) <-> AMP + Diphosphate + Stearoyl-CoA (n-C18:0CoA) in the cytosol. fatty-acid--CoA ligase (octadecanoate) (EC 6.2.1.3), encoded by 411902.9.peg.1977 or 411902.9.peg.1980 or 411902.9.peg.2145 or (411902.9.peg.423 and 411902.9.peg.4540) or 411902.9.peg.4578 or 411902.9.peg.5728 or 411902.9.peg.986.
- ATP + CoA + octadecenoate (n-C18:1) <-> AMP + Octadecenoyl-CoA (n-C18:1CoA) + Diphosphate in the cytosol. fatty-acid--CoA ligase (octadecenoate), encoded by 411902.9.peg.1977 or 411902.9.peg.1980 or 411902.9.peg.2145 or (411902.9.peg.423 and 411902.9.peg.4540) or 411902.9.peg.4578 or 411902.9.peg.5728 or 411902.9.peg.986.
- ATP + CoA + Fatty acid (Anteiso-C15:0) <-> fa4coa,Anteiso-C15:0 CoA Anteisopentadecanoyl-CoA + AMP + Diphosphate in the cytosol. fatty-acid--CoA ligase (ANTEISO15), encoded by 411902.9.peg.1977 or 411902.9.peg.1980 or 411902.9.peg.2145 or (411902.9.peg.423 and 411902.9.peg.4540) or 411902.9.peg.4578 or 411902.9.peg.5728 or 411902.9.peg.986.
- ATP + CoA + Fatty acid (Anteiso-C17:0) <-> fa12coa,Anteiso-C17:0 CoA Anteisoheptadecanoyl-CoA + AMP + Diphosphate in the cytosol. fatty-acid--CoA ligase (ANTEISO17), encoded by 411902.9.peg.1977 or 411902.9.peg.1980 or 411902.9.peg.2145 or (411902.9.peg.423 and 411902.9.peg.4540) or 411902.9.peg.4578 or 411902.9.peg.5728 or 411902.9.peg.986.
- ATP + CoA + Fatty acid (Iso-C14:0) <-> AMP + fa1coa,Iso-C14:0 CoA Isotetradecanoyl-CoA + Diphosphate in the cytosol. fatty-acid--CoA ligase (ISO14), encoded by 411902.9.peg.1977 or 411902.9.peg.1980 or 411902.9.peg.2145 or (411902.9.peg.423 and 411902.9.peg.4540) or 411902.9.peg.4578 or 411902.9.peg.5728 or 411902.9.peg.986.
- ATP + CoA + Fatty acid (Iso-C15:0) <-> AMP + fa3coa,Iso-C15:0 CoA Isopentadecanoyl-CoA + Diphosphate in the cytosol. fatty-acid--CoA ligase (ISO15), encoded by 411902.9.peg.1977 or 411902.9.peg.1980 or 411902.9.peg.2145 or (411902.9.peg.423 and 411902.9.peg.4540) or 411902.9.peg.4578 or 411902.9.peg.5728 or 411902.9.peg.986.
- ATP + CoA + Fatty acid (iso-C16:0) <-> AMP + fa6coa,Iso-C16:0 CoA Isohexadecanoyl-CoA + Diphosphate in the cytosol. fatty-acid--CoA ligase (ISO16), encoded by 411902.9.peg.1977 or 411902.9.peg.1980 or 411902.9.peg.2145 or (411902.9.peg.423 and 411902.9.peg.4540) or 411902.9.peg.4578 or 411902.9.peg.5728 or 411902.9.peg.986.
- ATP + CoA + Fatty acid (Iso-C17:0) <-> AMP + fa11coa, Iso-C17:0 CoA Isoheptadecanoyl-CoA + Diphosphate in the cytosol. fatty-acid--CoA ligase (ISO17), encoded by 411902.9.peg.1977 or 411902.9.peg.1980 or 411902.9.peg.2145 or (411902.9.peg.423 and 411902.9.peg.4540) or 411902.9.peg.4578 or 411902.9.peg.5728 or 411902.9.peg.986.
- Acetyl-ACP + H+ + Malonyl-[acyl-carrier protein] -> acyl carrier protein + Acetoacetyl-ACP + CO2 in the cytosol. beta-ketoacyl-ACP synthase (EC 2.3.1.-, 2.3.1.179, 2.3.1.180), encoded by 411902.9.peg.1690 and 411902.9.peg.1695.
- Acetoacetyl-ACP + H+ + NADPH <-> (3R)-3-Hydroxyacyl-[acyl-carrier protein] + NADP+ in the cytosol. 3-oxoacyl-[acyl-carrier-protein] reductase (n-C4:0) (EC 1.1.1.100), encoded by 411902.9.peg.1374 or (411902.9.peg.1691 and 411902.9.peg.6072 and 411902.9.peg.6074) or 411902.9.peg.2543 or 411902.9.peg.3000 or (411902.9.peg.3096 and 411902.9.peg.3100) or 411902.9.peg.4056 or 411902.9.peg.4258 or (411902.9.peg.431 and 411902.9.peg.4542) or 411902.9.peg.4948.
- (3R)-3-Hydroxyacyl-[acyl-carrier protein] -> But-2-enoyl-[acyl-carrier protein] + H2O in the cytosol. 3-hydroxyacyl-[acyl-carrier-protein] dehydratase (n-C4:0) (EC 4.2.1.58), encoded by 411902.9.peg.1688.
- 2 H+ + Malonyl-[acyl-carrier protein] + Myristoyl-ACP (n-C14:0ACP) + NADPH -> R-3-hydroxypalmitoyl-[acyl-carrier protein] + acyl carrier protein + CO2 + NADP+ in the cytosol. 3-hydroxy-palmetoyl-ACP synthesis, no gene assigned.

Subsystem: Fatty acid synthesis